One subsystem of filtered-Reactions.tbl (DriesClose/Validation-PaRMMoSaHN), a genome-scale metabolic model of an organism or community that the file does not name: 19 reactions and 2 genes.

reaction | equation | compartment | EC | gene rule | PMID
Succinyl-CoA:acetyl-CoA C-acyltransferase | CoA + 3-Oxoadipyl-CoA => Acetyl-CoA + Succinyl-CoA | cytosol | 2.3.1.9, 2.3.1.16 | MAHDIM_08525 or MAHDIM_10125 | -
acetyl-CoA:propanoyl-CoA 2-C-acetyltransferase | Acetyl-CoA + Propionyl-CoA <=> CoA + 2-Methylacetoacetyl-CoA | cytosol | 2.3.1.9, 2.3.1.16 | MAHDIM_08525 or MAHDIM_10125 | -
butanoyl-CoA:acetyl-CoA C-butanoyltransferase | Acetyl-CoA + Butyryl-CoA <=> CoA + 3-Oxohexanoyl-CoA | cytosol | 2.3.1.9, 2.3.1.16 | MAHDIM_08525 or MAHDIM_10125 | -
Octanoyl-CoA:acetyl-CoA C-acyltransferase | Acetyl-CoA + Octanoyl-CoA <=> CoA + 3-Oxodecanoyl-CoA | cytosol | 2.3.1.9, 2.3.1.16 | MAHDIM_08525 or MAHDIM_10125 | -
myristoyl-CoA:acetylCoA C-myristoyltransferase | Acetyl-CoA + Myristoyl-CoA <=> CoA + 3-Oxopalmitoyl-CoA | cytosol | 2.3.1.9, 2.3.1.16 | MAHDIM_08525 or MAHDIM_10125 | -
Decanoyl-CoA:acetyl-CoA C-acyltransferase | Acetyl-CoA + Decanoyl-CoA <=> CoA + 3-Oxododecanoyl-CoA | cytosol | 2.3.1.9, 2.3.1.16 | MAHDIM_08525 or MAHDIM_10125 | -
Hexanoyl-CoA:acetyl-CoA C-acyltransferase | Acetyl-CoA + Hexanoyl-CoA <=> CoA + 3-Oxooctanoyl-CoA | cytosol | 2.3.1.9, 2.3.1.16 | MAHDIM_08525 or MAHDIM_10125 | -
rxn03796 | CoA + Benzoyl acetyl-CoA <=> H+ + Acetyl-CoA + Benzoyl-CoA | cytosol | 2.3.1.9, 2.3.1.16 | MAHDIM_08525 or MAHDIM_10125 | -
Acyl-CoA:acetyl-CoA C-acyltransferase | Acetyl-CoA + Acyl-CoA <=> CoA + 3-Oxoacyl-CoA | cytosol | 2.3.1.9, 2.3.1.16 | MAHDIM_08525 or MAHDIM_10125 | -
Lauroyl-CoA:acetyl-CoA C-acyltransferase | Acetyl-CoA + Lauroyl-CoA <=> CoA + 3-Oxotetradecanoyl-CoA | cytosol | 2.3.1.9, 2.3.1.16 | MAHDIM_08525 or MAHDIM_10125 | -
rxn07681 | Acetyl-CoA + OPC6-CoA <=> CoA + 3-Oxo-OPC8-CoA | cytosol | 2.3.1.9, 2.3.1.16 | MAHDIM_08525 or MAHDIM_10125 | -
rxn07685 | Acetyl-CoA + OPC4-CoA <=> CoA + 3-Oxo-OPC6-CoA | cytosol | 2.3.1.9, 2.3.1.16 | MAHDIM_08525 or MAHDIM_10125 | -
rxn07689 | Acetyl-CoA + (+)-7-Isojasmonic acid CoA <=> CoA + 3-Oxo-OPC4-CoA | cytosol | 2.3.1.9, 2.3.1.16 | MAHDIM_08525 or MAHDIM_10125 | -
rxn07727 | Acetyl-CoA + (4Z,7Z,10Z,13Z,16Z,19Z)-Docosahexaenoyl-CoA <=> CoA + (6Z,9Z,12Z,15Z,18Z,21Z)-3-Oxotetracosahexa-6,9,12,15,18,21-enoyl-CoA | cytosol | 2.3.1.9, 2.3.1.16 | MAHDIM_08525 or MAHDIM_10125 | -
rxn07743 | Acetyl-CoA + (4Z,7Z,10Z,13Z,16Z)-Docosapentaenoyl-CoA <=> CoA + (6Z,9Z,12Z,15Z,18Z)-3-Oxotetracosapenta-6,9,12,15,18-enoyl-CoA | cytosol | 2.3.1.9, 2.3.1.16 | MAHDIM_08525 or MAHDIM_10125 | -
7-methyl-3-oxo-6-octenoyl-CoA:acetyl-CoA C-acyltransferase | CoA + 7-Methyl-3-oxo-6-octenoyl-CoA <=> Acetyl-CoA + 5-Methylhex-4-enoyl-CoA | cytosol | 2.3.1.9, 2.3.1.16 | MAHDIM_08525 or MAHDIM_10125 | -
3-methylcrotonyl-CoA:acetyl-CoA C-acyltransferase | CoA + 5-Methyl-3-oxo-4-hexenoyl-CoA <=> H+ + Acetyl-CoA + Dimethylacryloyl-CoA | cytosol | 2.3.1.9, 2.3.1.16 | MAHDIM_08525 or MAHDIM_10125 | -
acetyl-CoA C-acyltransferase, putative / 3-ketoacyl-CoA thiolase, putative | CoA + 3alpha,7alpha-Dihydroxy-5beta-24-oxocholestanoyl-CoA => Propionyl-CoA + Chenodeoxyglycocholoyl-CoA | cytosol | 2.3.1.9, 2.3.1.16 | MAHDIM_08525 or MAHDIM_10125 | -
3-ketoacyl-CoA thiolase | CoA + 3-Oxostearoyl-CoA => H+ + Acetyl-CoA + Palmitoyl-CoA | cytosol | 2.3.1.9, 2.3.1.16 | MAHDIM_08525 or MAHDIM_10125 | -

Subsystem: fatty acid beta-oxidation I